AGORA2 Enterococcus faecalis B1586: Valine, leucine, and isoleucine metabolism
Organism: Enterococcus faecalis B1586
14 reactions and 7 genes.

1. (S)-2-methylbutanoyl-CoA:enzyme N6-(dihydrolipoyl)lysine S-(2-methylbutanoyl)transferase, EC 2.3.1.168
   2-methylbutanoyl-CoA(4-) + dihydrolipoamide ⇌ S-(2-Methylbutanoyl)-dihydrolipoamide + CoA  (cytosol)
   Genes: S99_RS17470

2. 3-methylbutanoyl-CoA:enzyme N6-(dihydrolipoyl)lysine, EC 2.3.1.168
   dihydrolipoamide + Isovaleryl-CoA ⇌ S-(2-Methylbutanoyl)-dihydrolipoamide + CoA  (cytosol)
   Genes: S99_RS17470

3. LPAMMBT2, EC 1.2.4.4
   2-Methyl-1-hydroxybutyl-TPP + lipoamide ⇌ S-(2-Methylbutanoyl)-dihydrolipoamide + Thiamine diphosphate  (cytosol)
   Genes: S99_RS17475 and S99_RS17480

4. Branched-chain alpha-keto acid dehydrogenase, E1 component, beta subunit (EC 1.2.4.4)
   3-methyl-2-oxobutanoate + H+ + Thiamine diphosphate → 2-Methyl-1-hydroxypropyl-TPP + CO2  (cytosol)
   Genes: S99_RS17475 and S99_RS17480

5. LPAMMPT, EC 1.2.4.4
   2-Methyl-1-hydroxypropyl-TPP + lipoamide ⇌ S-(2-Methylpropanoyl)-dihydrolipoamide + Thiamine diphosphate  (cytosol)
   Genes: S99_RS17475 and S99_RS17480

6. 2-methylpropanoyl-coa[c]:enzyme N6-(dihydrolipoyl)lysine, EC 2.3.1.168
   dihydrolipoamide + isobutyryl-CoA(4-) ⇌ S-(2-Methylpropanoyl)-dihydrolipoamide + CoA  (cytosol)
   Genes: S99_RS17470

7. 3 methyl 2 oxopentanoate decarboxylase, EC 1.2.4.4
   3-methyl-2-oxopentanoate + H+ + Thiamine diphosphate → 2-Methyl-1-hydroxybutyl-TPP + CO2  (cytosol)
   Genes: S99_RS17475 and S99_RS17480

8. 4-methyl-2-oxopentanoate decarboxylase, EC 1.2.4.4
   4-methyl-2-oxopentanoate + H+ + Thiamine diphosphate → 3-Methyl-1-hydroxybutyl-TPP + CO2  (cytosol)
   Genes: S99_RS17480 and S99_RS17475

9. LPAMMBT, EC 1.2.4.4
   3-Methyl-1-hydroxybutyl-TPP + lipoamide ⇌ S-(3-Methylbutanoyl)-dihydrolipoamide + Thiamine diphosphate  (cytosol)
   Genes: S99_RS17475 and S99_RS17480

10. pyruvatethiamin diphosphate acetaldehydetransferase, EC 2.2.1.6
   H+ + Pyruvate + Thiamine diphosphate → CO2 + Hydroxy ethyl Thiamin diphosphate  (cytosol)
   Genes: S99_RS15330 or (S99_RS16020 and S99_RS16025)

11. Lipoamide synthase, EC 1.2.4.1
   S-Acetyldihydrolipoamide + Thiamine diphosphate → Hydroxy ethyl Thiamin diphosphate + lipoamide  (cytosol)
   Genes: S99_RS16025 and S99_RS16020

12. Isoleucine Transaminase, EC 2.6.1.42
   2-Oxoglutarate + L-isoleucine ⇌ 3-methyl-2-oxopentanoate + L-glutamate  (cytosol)
   Genes: 1157345.3.2761_18.peg

13. Leucine Transaminase, EC 2.6.1.42, 2.6.1.6, 2.6.1.67
   2-Oxoglutarate + L-leucine ⇌ 4-methyl-2-oxopentanoate + L-glutamate  (cytosol)
   Genes: 1157345.3.2761_18.peg

14. Valine Transaminase, EC 2.6.1.42, 2.6.1.6
   2-Oxoglutarate + L-valine ⇌ 3-methyl-2-oxobutanoate + L-glutamate  (cytosol)
   Genes: 1157345.3.2761_18.peg

Genes: S99_RS17470, S99_RS17475, S99_RS17480, S99_RS15330, S99_RS16020, S99_RS16025, 1157345.3.2761_18.peg